One subsystem of m9-EX_ttdca_e:3.19-myristic_acidContext_Model (extrevaro/e-merlin), a genome-scale metabolic model of Pseudomonas putida KT2440: 3 reactions.
The model file names no subsystems; reactions are grouped by the subsystem or pathway that their identifiers have in BiGG, VMH, KEGG or MetaCyc, so a group may be only a fragment of its pathway.

Boundary reactions, cytosol, leaves the system: 5'-deoxyribose; S-Adenosyl-4-methylthio-2-oxobutanoate; Tripeptide derivated from pqq biosynthesis.

Subsystem: Intracellular demand